alpha-Linolenic acid metabolism in an organism or community that the file does not name
Subsystem of miCZ_H (jdtibochab/sensitivityAnalysis), a genome-scale metabolic model of an organism or community that the file does not name. It holds 19 reactions and 12 genes.

1. linoleate 13S-lipoxygenase, EC 1.13.11.12
   alpha-Linolenic acid, C18:3, n-3 + O2 => (9Z,11E,15Z)-(13S)-Hydroperoxyoctadeca-9,11,15-trienoate  (cytoplasm)
   Genes: GL433835.1.92
   KEGG R07869
   Note: Vick and Zimmerman identified and characterized the reactions of jasmonic acid biosynthesis in Chlorella pyrenoidosa, but suggested they could not find jasmonic acid in "normal laboratory conditions," perhaps because the pathway is only activated under specific conditions. Ueda et al. were able to isolate jasmonic acid in an "unidentified" Chlorella specimen. This reaction is necessary for the production of jasmonic acid. Gene match with C. variabilis. Reaction info from KEGG and EMBL-EBI.

2. (9Z,11E,15Z)-(13S)-hydroperoxyoctadeca-9,11,15-trienoate 12,13-hydro-lyase, EC 4.2.1.92
   (9Z,11E,15Z)-(13S)-Hydroperoxyoctadeca-9,11,15-trienoate => H2O + (9Z,15Z)-(13S)-12,13-Epoxyoctadeca-9,11,15-trienoate  (cytoplasm)
   Genes: maker_Scaffold_1389-augustus-gene-0.53
   KEGG R07863
   Note: Vick and Zimmerman identified and characterized the reactions of jasmonic acid biosynthesis in Chlorella pyrenoidosa, but suggested they could not find jasmonic acid in "normal laboratory conditions," perhaps because the pathway is only activated under specific conditions. Ueda et al. were able to isolate jasmonic acid in an "unidentified" Chlorella specimen. This reaction is necessary for the production of jasmonic acid. C. variabilis, C. subellipsoidea, C. reinhardtii. Gene not well characterized. Reaction info from KEGG and EMBL-EBI.

3. (9Z)-(13S)-12,13-Epoxyoctadeca-9,11,15-trienoate isomerase, EC 5.3.99.6
   (9Z,15Z)-(13S)-12,13-Epoxyoctadeca-9,11,15-trienoate => (15Z)-12-Oxophyto-10,15-dienoate  (cytoplasm)
   KEGG R03402
   Note: Vick and Zimmerman identified and characterized the reactions of jasmonic acid biosynthesis in Chlorella pyrenoidosa, but suggested they could not find jasmonic acid in "normal laboratory conditions," perhaps because the pathway is only activated under specific conditions. Ueda et al. were able to isolate jasmonic acid in an "unidentified" Chlorella specimen. This reaction is necessary for the production of jasmonic acid. No gene matches. Reaction info from KEGG and EMBL-EBI.

4. 12-oxophytodienoic acid reductase, EC 1.3.1.42
   H+ + Nicotinamide adenine dinucleotide phosphate - reduced + (15Z)-12-Oxophyto-10,15-dienoate => Nicotinamide adenine dinucleotide phosphate + 8-[(1R,2R)-3-Oxo-2-{(Z)-pent-2-enyl}cyclopentyl]octanoate  (cytoplasm)
   Genes: maker_Scaffold_17-augustus-gene-0.42
   KEGG R03401
   Note: Vick and Zimmerman identified and characterized the reactions of jasmonic acid biosynthesis in Chlorella pyrenoidosa, but suggested they could not find jasmonic acid in "normal laboratory conditions," perhaps because the pathway is only activated under specific conditions. Ueda et al. were able to isolate jasmonic acid in an "unidentified" Chlorella specimen. This reaction is necessary for the production of jasmonic acid. Gene match with C. subellipsoidea. Reaction info from KEGG and EMBL-EBI.

5. OPC-8:0 CoA ligase, EC 6.2.1.-
   ATP + Coenzyme A + 8-[(1R,2R)-3-Oxo-2-{(Z)-pent-2-enyl}cyclopentyl]octanoate => AMP + Diphosphate + OPC8-CoA  (cytoplasm)
   Genes: maker_Scaffold_198-augustus-gene-0.150
   KEGG R07887
   Note: Vick and Zimmerman identified and characterized the reactions of jasmonic acid biosynthesis in Chlorella pyrenoidosa, but suggested they could not find jasmonic acid in "normal laboratory conditions," perhaps because the pathway is only activated under specific conditions. Ueda et al. were able to isolate jasmonic acid in an "unidentified" Chlorella specimen. This reaction is necessary for the production of jasmonic acid. Gene match with C. variabilis. Reaction info from KEGG.

6. OPC-8:0 CoA:oxygen 2-oxidoreductase, EC 1.3.3.6
   Flavin adenine dinucleotide oxidized + OPC8-CoA => Flavin adenine dinucleotide reduced + trans-2-Enoyl-OPC8-CoA  (cytoplasm)
   Genes: (maker_Scaffold_149-augustus-gene-0.129) or (genemark_Scaffold_2362-abinit-gene-0.3) or (genemark_Scaffold_97-abinit-gene-0.20) or (maker_Scaffold_58-augustus-gene-0.54) or (maker_Scaffold_245-augustus-gene-0.27) or (genemark_Scaffold_1220-abinit-gene-0.13)
   KEGG R07888
   Note: Vick and Zimmerman identified and characterized the reactions of jasmonic acid biosynthesis in Chlorella pyrenoidosa, but suggested they could not find jasmonic acid in "normal laboratory conditions," perhaps because the pathway is only activated under specific conditions. Ueda et al. were able to isolate jasmonic acid in an "unidentified" Chlorella specimen. This reaction is necessary for the production of jasmonic acid. Gene match with C. variabilis, C. subellipsoidea. Reaction info from KEGG.

7. trans-2-enoyl-OPC-8:0 CoA hydratase, EC 4.2.1.17
   H2O + trans-2-Enoyl-OPC8-CoA => 3-Hydroxy-OPC8-CoA  (cytoplasm)
   Genes: maker_Scaffold_1108-snap-gene-0.33
   KEGG R07889
   Note: Vick and Zimmerman identified and characterized the reactions of jasmonic acid biosynthesis in Chlorella pyrenoidosa, but suggested they could not find jasmonic acid in "normal laboratory conditions," perhaps because the pathway is only activated under specific conditions. Ueda et al. were able to isolate jasmonic acid in an "unidentified" Chlorella specimen. This reaction is necessary for the production of jasmonic acid. Gene match with C. variabilis, C. subellipsoidea. Reaction info from KEGG.

8. 3-hydroxy-OPC-8:0 CoA dehydrogenase, EC 4.2.1.17
   Nicotinamide adenine dinucleotide + 3-Hydroxy-OPC8-CoA => H+ + Nicotinamide adenine dinucleotide - reduced + 3-Oxo-OPC8-CoA  (cytoplasm)
   Genes: maker_Scaffold_1108-snap-gene-0.33
   KEGG R07890
   Note: Vick and Zimmerman identified and characterized the reactions of jasmonic acid biosynthesis in Chlorella pyrenoidosa, but suggested they could not find jasmonic acid in "normal laboratory conditions," perhaps because the pathway is only activated under specific conditions. Ueda et al. were able to isolate jasmonic acid in an "unidentified" Chlorella specimen. This reaction is necessary for the production of jasmonic acid. Gene match with C. variabilis, C. subellipsoidea. Reaction info from KEGG.

9. OPC-6:0 CoA:acetyl-CoA acyltransferase, EC 2.3.1.16
   Coenzyme A + 3-Oxo-OPC8-CoA => Acetyl-CoA + OPC6-CoA  (cytoplasm)
   Genes: maker_Scaffold_53-snap-gene-0.110
   KEGG R07891
   Note: Vick and Zimmerman identified and characterized the reactions of jasmonic acid biosynthesis in Chlorella pyrenoidosa, but suggested they could not find jasmonic acid in "normal laboratory conditions," perhaps because the pathway is only activated under specific conditions. Ueda et al. were able to isolate jasmonic acid in an "unidentified" Chlorella specimen. This reaction is necessary for the production of jasmonic acid. Gene match with C. subellipsoidea. Reaction info from KEGG.

10. OPC-6:0 CoA:oxygen 2-oxidoreductase, EC 1.3.3.6
   Flavin adenine dinucleotide oxidized + OPC6-CoA => Flavin adenine dinucleotide reduced + trans-2-Enoyl-OPC6-CoA  (cytoplasm)
   Genes: (maker_Scaffold_149-augustus-gene-0.129) or (genemark_Scaffold_2362-abinit-gene-0.3) or (genemark_Scaffold_97-abinit-gene-0.20) or (maker_Scaffold_58-augustus-gene-0.54) or (maker_Scaffold_245-augustus-gene-0.27) or (genemark_Scaffold_1220-abinit-gene-0.13)
   KEGG R07892
   Note: Vick and Zimmerman identified and characterized the reactions of jasmonic acid biosynthesis in Chlorella pyrenoidosa, but suggested they could not find jasmonic acid in "normal laboratory conditions," perhaps because the pathway is only activated under specific conditions. Ueda et al. were able to isolate jasmonic acid in an "unidentified" Chlorella specimen. This reaction is necessary for the production of jasmonic acid. Gene match with C. variabilis, C. subellipsoidea. Reaction info from KEGG.

11. trans-2-enoyl-OPC-6:0 CoA hydratase, EC 4.2.1.17
   H2O + trans-2-Enoyl-OPC6-CoA => 3-Hydroxy-OPC6-CoA  (cytoplasm)
   Genes: maker_Scaffold_1108-snap-gene-0.33
   KEGG R07893
   Note: Vick and Zimmerman identified and characterized the reactions of jasmonic acid biosynthesis in Chlorella pyrenoidosa, but suggested they could not find jasmonic acid in "normal laboratory conditions," perhaps because the pathway is only activated under specific conditions. Ueda et al. were able to isolate jasmonic acid in an "unidentified" Chlorella specimen. This reaction is necessary for the production of jasmonic acid. Gene match with C. variabilis, C. subellipsoidea. Reaction info from KEGG.

12. 3-hydroxy-OPC-6:0 CoA dehydrogenase, EC 4.2.1.17
   Nicotinamide adenine dinucleotide + 3-Hydroxy-OPC6-CoA => H+ + Nicotinamide adenine dinucleotide - reduced + 3-Oxo-OPC6-CoA  (cytoplasm)
   Genes: maker_Scaffold_1108-snap-gene-0.33
   KEGG R07894
   Note: Vick and Zimmerman identified and characterized the reactions of jasmonic acid biosynthesis in Chlorella pyrenoidosa, but suggested they could not find jasmonic acid in "normal laboratory conditions," perhaps because the pathway is only activated under specific conditions. Ueda et al. were able to isolate jasmonic acid in an "unidentified" Chlorella specimen. This reaction is necessary for the production of jasmonic acid. Gene match with C. variabilis, C. subellipsoidea. Reaction info from KEGG.

13. OPC-4:0 CoA:acetyl-CoA acyltransferase, EC 2.3.1.16
   Coenzyme A + 3-Oxo-OPC6-CoA => Acetyl-CoA + OPC4-CoA  (cytoplasm)
   Genes: maker_Scaffold_53-snap-gene-0.110
   KEGG R07895
   Note: Vick and Zimmerman identified and characterized the reactions of jasmonic acid biosynthesis in Chlorella pyrenoidosa, but suggested they could not find jasmonic acid in "normal laboratory conditions," perhaps because the pathway is only activated under specific conditions. Ueda et al. were able to isolate jasmonic acid in an "unidentified" Chlorella specimen. This reaction is necessary for the production of jasmonic acid. Gene match with C. subellipsoidea. Reaction info from KEGG.

14. OPC-4:0 CoA:oxygen 2-oxidoreductase, EC 1.3.3.6
   Flavin adenine dinucleotide oxidized + OPC4-CoA => Flavin adenine dinucleotide reduced + trans-2-Enoyl-OPC4-CoA  (cytoplasm)
   Genes: (maker_Scaffold_149-augustus-gene-0.129) or (genemark_Scaffold_2362-abinit-gene-0.3) or (genemark_Scaffold_97-abinit-gene-0.20) or (maker_Scaffold_58-augustus-gene-0.54) or (maker_Scaffold_245-augustus-gene-0.27) or (genemark_Scaffold_1220-abinit-gene-0.13)
   KEGG R07896
   Note: Vick and Zimmerman identified and characterized the reactions of jasmonic acid biosynthesis in Chlorella pyrenoidosa, but suggested they could not find jasmonic acid in "normal laboratory conditions," perhaps because the pathway is only activated under specific conditions. Ueda et al. were able to isolate jasmonic acid in an "unidentified" Chlorella specimen. This reaction is necessary for the production of jasmonic acid. Gene match with C. variabilis, C. subellipsoidea. Reaction info from KEGG.

15. trans-2-enoyl-OPC-4:0 CoA hydratase, EC 4.2.1.17
   H2O + trans-2-Enoyl-OPC4-CoA => 3-Hydroxy-OPC4-CoA  (cytoplasm)
   Genes: maker_Scaffold_1108-snap-gene-0.33
   KEGG R07897
   Note: Vick and Zimmerman identified and characterized the reactions of jasmonic acid biosynthesis in Chlorella pyrenoidosa, but suggested they could not find jasmonic acid in "normal laboratory conditions," perhaps because the pathway is only activated under specific conditions. Ueda et al. were able to isolate jasmonic acid in an "unidentified" Chlorella specimen. This reaction is necessary for the production of jasmonic acid. Gene match with C. variabilis, C. subellipsoidea. Reaction info from KEGG.

16. 3-hydroxy-OPC-4:0 CoA dehydrogenase, EC 4.2.1.17
   Nicotinamide adenine dinucleotide + 3-Hydroxy-OPC4-CoA => H+ + Nicotinamide adenine dinucleotide - reduced + 3-Oxo-OPC4-CoA  (cytoplasm)
   Genes: maker_Scaffold_1108-snap-gene-0.33
   KEGG R07898
   Note: Vick and Zimmerman identified and characterized the reactions of jasmonic acid biosynthesis in Chlorella pyrenoidosa, but suggested they could not find jasmonic acid in "normal laboratory conditions," perhaps because the pathway is only activated under specific conditions. Ueda et al. were able to isolate jasmonic acid in an "unidentified" Chlorella specimen. This reaction is necessary for the production of jasmonic acid. Gene match with C. variabilis, C. subellipsoidea. Reaction info from KEGG.

17. (+)-7-isojasmonic acid CoA:acetyl-CoA acyltransferase, EC 2.3.1.16
   Coenzyme A + 3-Oxo-OPC4-CoA => Acetyl-CoA + (+)-7-Isojasmonic acid CoA  (cytoplasm)
   Genes: maker_Scaffold_53-snap-gene-0.110
   KEGG R07899
   Note: Vick and Zimmerman identified and characterized the reactions of jasmonic acid biosynthesis in Chlorella pyrenoidosa, but suggested they could not find jasmonic acid in "normal laboratory conditions," perhaps because the pathway is only activated under specific conditions. Ueda et al. were able to isolate jasmonic acid in an "unidentified" Chlorella specimen. This reaction is necessary for the production of jasmonic acid. Gene match with C. subellipsoidea. Reaction info from KEGG.

18. (+)-7-isojasmonic acid synthesis, EC 6.2.1.-
   H2O + (+)-7-Isojasmonic acid CoA => Coenzyme A + (+)-7-Isojasmonic acid  (cytoplasm)
   KEGG R07899
   Note: Vick and Zimmerman identified and characterized the reactions of jasmonic acid biosynthesis in Chlorella pyrenoidosa, but suggested they could not find jasmonic acid in "normal laboratory conditions," perhaps because the pathway is only activated under specific conditions. Ueda et al. were able to isolate jasmonic acid in an "unidentified" Chlorella specimen. This reaction is necessary for the production of jasmonic acid. Unkoknown enzyme. Reaction info from KEGG.

19. (-)-Jasmonic acid isomerase
   (+)-7-Isojasmonic acid => (-)-Jasmonic acid  (cytoplasm)
   Note: Vick and Zimmerman identified and characterized the reactions of jasmonic acid biosynthesis in Chlorella pyrenoidosa, but suggested they could not find jasmonic acid in "normal laboratory conditions," perhaps because the pathway is only activated under specific conditions. Ueda et al. were able to isolate jasmonic acid in an "unidentified" Chlorella specimen. This reaction is necessary for the production of jasmonic acid. Unkoknown enzyme and reaction mechanism.

Genes: GL433835.1.92, maker_Scaffold_1389-augustus-gene-0.53, maker_Scaffold_17-augustus-gene-0.42, maker_Scaffold_198-augustus-gene-0.150, maker_Scaffold_149-augustus-gene-0.129, genemark_Scaffold_2362-abinit-gene-0.3, genemark_Scaffold_97-abinit-gene-0.20, maker_Scaffold_58-augustus-gene-0.54, maker_Scaffold_245-augustus-gene-0.27, genemark_Scaffold_1220-abinit-gene-0.13, maker_Scaffold_1108-snap-gene-0.33, maker_Scaffold_53-snap-gene-0.110